Cardiolipin Biosynthesis CL(22:6(4Z,7Z,10Z,13Z,16Z,19Z)/16:0/14:0/16:0) (SMP0234184)

Organism: Homo sapiens
Category: Metabolite Pathway / Metabolic

Reactions among these elements
1. Cytidine triphosphate + PA(22:6(4Z,7Z,10Z,13Z,16Z,19Z)/16:0) => Pyrophosphate + CDP-DG(22:6(4Z,7Z,10Z,13Z,16Z,19Z)/16:0); catalysed by Phosphatidate cytidylyltransferase 2 (CDS2)
2. Dihydroxyacetone phosphate + NADH => Glycerol 3-phosphate + NAD; catalysed by Glycerol-3-phosphate dehydrogenase [NAD(+)], cytoplasmic (GPD1)
3. CDP-DG(22:6(4Z,7Z,10Z,13Z,16Z,19Z)/16:0) + Glycerol 3-phosphate => PGP(22:6(4Z,7Z,10Z,13Z,16Z,19Z)/16:0) + Cytidine monophosphate; catalysed by CDP-diacylglycerol--glycerol-3-phosphate 3-phosphatidyltransferase, mitochondrial (PGS1)
4. Docosahexaenoyl-CoA + Glycerol 3-phosphate => Coenzyme A + LysoPA(22:6(4Z,7Z,10Z,13Z,16Z,19Z)/0:0); catalysed by Glycerol-3-phosphate acyltransferase (GPAM)

Proteins
Glycerol-3-phosphate dehydrogenase [NAD(+)], cytoplasmic (GPD1, P21695); 1-Acyl-sn-glycerol-3-phosphate acyltransferase epsilon (AGPAT5, Q9NUQ2); Phosphatidate cytidylyltransferase 2 (CDS2, O95674); CDP-diacylglycerol--glycerol-3-phosphate 3-phosphatidyltransferase, mitochondrial (PGS1, Q32NB8); Phosphatidylglycerophosphatase and protein-tyrosine phosphatase 1 (PTPMT1, Q8WUK0); Cardiolipin synthase (CRLS1, Q9UJA2); Glycerol-3-phosphate acyltransferase

Genes in the diagram
GPAM

Metabolites
CDP-DG(14:0/16:0); CDP-DG(22:6(4Z,7Z,10Z,13Z,16Z,19Z)/16:0); Coenzyme A; Cytidine monophosphate; Cytidine triphosphate; Dihydroxyacetone phosphate; Docosahexaenoyl-CoA; Glycerol 3-phosphate; Hydrogen Ion; LysoPA(22:6(4Z,7Z,10Z,13Z,16Z,19Z)/0:0); NAD; NADH; PA(22:6(4Z,7Z,10Z,13Z,16Z,19Z)/16:0); PG(16:0/16:0); PGP(22:6(4Z,7Z,10Z,13Z,16Z,19Z)/16:0); Phosphate; Pyrophosphate; Water

Summary
Cardiolipin (CL) is an important component of the inner mitochondrial membrane where it constitutes about 20% of the total lipid composition. It is essential for the optimal function of numerous enzymes that are involved in mitochondrial energy metabolism (Wikipedia). Cardiolipin biosynthesis occurs mainly in the mitochondria, but there also exists an alternative synthesis route for CDP-diacylglycerol that takes place in the endoplasmic reticulum. This second route may supplement this pathway. All membrane-localized enzymes are coloured dark green in the image. First, dihydroxyacetone phosphate (or glycerone phosphate) from glycolysis is used by the cytosolic enzyme glycerol-3-phosphate dehydrogenase [NAD(+)] to synthesize sn-glycerol 3-phosphate. Second, the mitochondrial outer membrane enzyme glycerol-3-phosphate acyltransferase esterifies an acyl-group to the sn-1 position of sn-glycerol 3-phosphate to form 1-acyl-sn-glycerol 3-phosphate (lysophosphatidic acid or LPA). Third, the enzyme 1-acyl-sn-glycerol-3-phosphate acyltransferase converts LPA into phosphatidic acid (PA or 1,2-diacyl-sn-glycerol 3-phosphate) by esterifying an acyl-group to the sn-2 position of the glycerol backbone. PA is then transferred to the inner mitochondrial membrane to continue cardiolipin synthesis. Fourth, magnesium-dependent phosphatidate cytidylyltransferase catalyzes the conversion of PA into CDP-diacylglycerol. Fifth, CDP-diacylglycerol--glycerol-3-phosphate 3-phosphatidyltransferase synthesizes phosphatidylglycerophosphate (PGP). Sixth, phosphatidylglycerophosphatase and protein-tyrosine phosphatase dephosphorylates PGP to form phosphatidylglycerol (PG). Last, cardiolipin synthase catalyzes the synthesis of cardiolipin by transferring a phosphatidyl group from a second CDP-diacylglycerol to PG. It requires a divalent metal cation cofactor.

References
PMID 16678169, PMID 21173190, PMID 22409430, PMID 18238778, PMID 24549054, PMID 7772607, PMID 14702039, PMID 17974005